One subsystem of AGORA2 Providencia rettgeri DSM 1131, a genome-scale metabolic model of Providencia rettgeri DSM 1131, version 2.01: 9 reactions and 11 genes.
Reactions are grouped by the subsystem they have in other AGORA2 strains.

1. D-Fructose 1-Phosphate D-Glyceraldehyde-3-Phosphate-Lyase, EC 4.1.2.13
   D-Fructose 1-phosphate <-> Dihydroxyacetone phosphate + D-Glyceraldehyde  (cytoplasm)
   Genes: 521000.6.peg.4096 and 521000.6.peg.4097

2. Rhamnulose-1-phosphate aldolase, EC 4.1.2.19
   L-Rhamnulose 1-phosphate <-> Dihydroxyacetone phosphate + (S)-lactaldehyde  (cytoplasm)
   Genes: 521000.6.peg.3794

3. Hexokinase (D-Mannose:ATP), EC 2.7.1.1, 2.7.1.7
   ATP + D-Mannose -> ADP + H+ + D-Mannose 6-phosphate  (cytoplasm)

4. Mannose-6-Phosphate Isomerase, EC 5.3.1.8
   D-Mannose 6-phosphate <-> D-Fructose 6-phosphate  (cytoplasm)
   Genes: 521000.6.peg.1796

5. mannitol-1-phosphate 5-dehydrogenase, EC 1.1.1.17
   D-Mannitol 1-phosphate + NAD+ <-> D-Fructose 6-phosphate + H+ + NADH  (cytoplasm)
   Genes: 521000.6.peg.718

6. L-rhamnose isomerase, EC 5.3.1.14
   L-Rhamnose <-> L-Rhamnulose  (cytoplasm)
   Genes: 521000.6.peg.3795

7. rhamnulokinase, EC 2.7.1.5
   ATP + L-Rhamnulose -> ADP + H+ + L-Rhamnulose 1-phosphate  (cytoplasm)
   Genes: 521000.6.peg.3796

8. D-Sorbitol Dehydrogenase (D-Fructose Producing), EC 1.1.1.14, 1.1.1.15
   NAD+ + D-glucitol -> D-Fructose + H+ + NADH  (cytoplasm)
   Genes: 521000.6.peg.3891 or 521000.6.peg.594 or 521000.6.peg.798

9. Hexokinase (D-Fructose:ATP), EC 2.7.1.1, 2.7.1.4
   ATP + D-Fructose -> ADP + D-Fructose 6-phosphate + H+  (cytoplasm)
   Genes: 521000.6.peg.1052

Genes: 521000.6.peg.4096, 521000.6.peg.4097, 521000.6.peg.1052, 521000.6.peg.718, 521000.6.peg.1796, 521000.6.peg.3795, 521000.6.peg.3796, 521000.6.peg.3794, 521000.6.peg.3891, 521000.6.peg.594, 521000.6.peg.798

Subsystem: Fructose and mannose metabolism